KBase model GCF_000305785.2: Reactions with no subsystem (part 2 of 2)
Organism: Simiduia agarivorans SA1 = DSM 21679
210 reactions and 197 genes.

- NADH + H+ + 4-methyl-trans-hex-2-enoyl-ACP -> NAD + 4-methyl-hexanoyl-ACP in the cytosol. 4-methyl-trans-hex-2-enoyl-ACP:NAD+ oxidoreductase (A-specific) (EC 1.3.1.0), no gene assigned.
- Malonyl-acyl-carrierprotein- + 4-methyl-hexanoyl-ACP -> CO2 + ACP + 6-methyl-3-oxo-octanoyl-ACP in the cytosol. 4-methyl-hexanoyl-ACP:malonyl-[acyl-carrier-protein] C-acyltransferase (decarboxylating) (EC 2.3.1.0), encoded by M5M_RS09875 and M5M_RS03615 and M5M_RS00550.
- NADPH + H+ + 6-methyl-3-oxo-octanoyl-ACP <-> NADP + 6-methyl-3-hydroxy-octanoyl-ACP in the cytosol. 6-methyl-3-oxo-octanoyl-ACP:NADP+ oxidoreductase (EC 1.1.1.0), encoded by M5M_RS16640 and M5M_RS08395 and M5M_RS08390 and M5M_RS03625.
- 6-methyl-3-hydroxy-octanoyl-ACP -> H2O + 6-methyl-trans-oct-2-enoyl-ACP in the cytosol. 6-methyl-3-hydroxy-octanoyl-ACP hydro-lyase (EC 4.2.1.0), no gene assigned.
- NADH + H+ + 6-methyl-trans-oct-2-enoyl-ACP -> NAD + 6-methyl-octanoyl-ACP in the cytosol. 6-methyl-trans-oct-2-enoyl-ACP:NAD+ oxidoreductase (A-specific) (EC 1.3.1.0), no gene assigned.
- Malonyl-acyl-carrierprotein- + 6-methyl-octanoyl-ACP -> CO2 + ACP + 8-methyl-3-oxo-decanoyl-ACP in the cytosol. 6-methyl-octanoyl-ACP:malonyl-[acyl-carrier-protein] C-acyltransferase (decarboxylating) (EC 2.3.1.0), encoded by M5M_RS09875 and M5M_RS03615 and M5M_RS00550.
- NADPH + H+ + 8-methyl-3-oxo-decanoyl-ACP <-> NADP + 8-methyl-3-hydroxy-decanoyl-ACP in the cytosol. 8-methyl-3-oxo-decanoyl-ACP:NADP+ oxidoreductase (EC 1.1.1.0), encoded by M5M_RS16640 and M5M_RS08395 and M5M_RS08390 and M5M_RS03625.
- 8-methyl-3-hydroxy-decanoyl-ACP -> H2O + 8-methyl-trans-dec-2-enoyl-ACP in the cytosol. 8-methyl-3-hydroxy-decanoyl-ACP hydro-lyase (EC 4.2.1.0), no gene assigned.
- NADH + H+ + 8-methyl-trans-dec-2-enoyl-ACP -> NAD + 8-methyl-decanoyl-ACP in the cytosol. 8-methyl-trans-dec-2-enoyl-ACP:NAD+ oxidoreductase (A-specific) (EC 1.3.1.0), no gene assigned.
- Malonyl-acyl-carrierprotein- + 8-methyl-decanoyl-ACP -> CO2 + ACP + 10-methyl-3-oxo-dodecanoyl-ACP in the cytosol. 8-methyl-decanoyl-ACP:malonyl-[acyl-carrier-protein] C-acyltransferase (decarboxylating) (EC 2.3.1.0), encoded by M5M_RS09875 and M5M_RS03615 and M5M_RS00550.
- NADPH + H+ + 10-methyl-3-oxo-dodecanoyl-ACP <-> NADP + 10-methyl-3-hydroxy-dodecanoyl-ACP in the cytosol. 10-methyl-3-oxo-dodecanoyl-ACP:NADP+ oxidoreductase (EC 1.1.1.0), encoded by M5M_RS08390 and M5M_RS08395 and M5M_RS16640 and M5M_RS03625.
- 10-methyl-3-hydroxy-dodecanoyl-ACP -> H2O + 10-methyl-trans-dodec-2-enoyl-ACP in the cytosol. 10-methyl-3-hydroxy-dodecanoyl-ACP hydro-lyase (EC 4.2.1.0), no gene assigned.
- NADH + H+ + 10-methyl-trans-dodec-2-enoyl-ACP -> NAD + 10-methyl-dodecanoyl-ACP in the cytosol. 10-methyl-trans-dodec-2-enoyl-ACP:NAD+ oxidoreductase (A-specific) (EC 1.3.1.0), no gene assigned.
- Malonyl-acyl-carrierprotein- + 10-methyl-dodecanoyl-ACP -> CO2 + ACP + 12-methyl-3-oxo-tetra-decanoyl-ACP in the cytosol. 10-methyl-dodecanoyl-ACP:malonyl-[acyl-carrier-protein] C-acyltransferase (decarboxylating) (EC 2.3.1.0), encoded by M5M_RS09875 and M5M_RS03615 and M5M_RS00550.
- NADPH + H+ + 12-methyl-3-oxo-tetra-decanoyl-ACP <-> NADP + 12-methyl-3-hydroxy-tetra-decanoyl-ACP in the cytosol. 12-methyl-3-oxo-tetra-decanoyl-ACP:NADP+ oxidoreductase (EC 1.1.1.0), encoded by M5M_RS16640 and M5M_RS08395 and M5M_RS08390 and M5M_RS03625.
- 12-methyl-3-hydroxy-tetra-decanoyl-ACP -> H2O + 12-methyl-trans-tetra-dec-2-enoyl-ACP in the cytosol. 12-methyl-3-hydroxy-tetra-decanoyl-ACP hydro-lyase (EC 4.2.1.0), no gene assigned.
- NADH + H+ + 12-methyl-trans-tetra-dec-2-enoyl-ACP -> NAD + 12-methyl-tetra-decanoyl-ACP in the cytosol. 12-methyl-trans-tetra-dec-2-enoyl-ACP:NAD+ oxidoreductase (A-specific) (EC 1.3.1.0), no gene assigned.
- Malonyl-acyl-carrierprotein- + 12-methyl-tetra-decanoyl-ACP -> CO2 + ACP + 14-methyl-3-oxo-hexa-decanoyl-ACP in the cytosol. 12-methyl-tetra-decanoyl-ACP:malonyl-[acyl-carrier-protein] C-acyltransferase (decarboxylating) (EC 2.3.1.0), encoded by M5M_RS09875 and M5M_RS03615 and M5M_RS00550.
- NADPH + H+ + 14-methyl-3-oxo-hexa-decanoyl-ACP <-> NADP + 14-methyl-3-hydroxy-hexa-decanoyl-ACP in the cytosol. 14-methyl-3-oxo-hexa-decanoyl-ACP:NADP+ oxidoreductase (EC 1.1.1.0), encoded by M5M_RS08390 and M5M_RS08395 and M5M_RS16640 and M5M_RS03625.
- 14-methyl-3-hydroxy-hexa-decanoyl-ACP -> H2O + 14-methyl-trans-hexa-dec-2-enoyl-ACP in the cytosol. 14-methyl-3-hydroxy-hexa-decanoyl-ACP hydro-lyase (EC 4.2.1.0), no gene assigned.
- NADH + H+ + 14-methyl-trans-hexa-dec-2-enoyl-ACP -> NAD + 14-methyl-hexa-decanoyl-ACP in the cytosol. 14-methyl-trans-hexa-dec-2-enoyl-ACP:NAD+ oxidoreductase (A-specific) (EC 1.3.1.0), no gene assigned.
- 24 UDP-N-acetylglucosamine + Anteisoheptadecanoyllipoteichoic acid (n=24), linked, unsubstituted <-> 24 UDP + Anteisoheptadecanoyllipoteichoic acid (n=24), linked, N-acetyl-D-glucosamine in the cytosol. anteisoheptadecanoyl-lipoteichoic acid synthesis (n=24), linked, N-acetylglucosamine substituted (EC 2.7.8.-), encoded by M5M_RS02725.
- Citrate <-> Isocitrate in the cytosol. citrate hydroxymutase (EC 4.2.1.3), encoded by M5M_RS00450. KEGG R01324.
- -> DNA replication in the cytosol. DNA replication, encoded by M5M_RS05590 and M5M_RS10975 and M5M_RS00335 and M5M_RS00325 and M5M_RS16955 and M5M_RS03590 and M5M_RS01815 and M5M_RS05195 and M5M_RS00725 and M5M_RS14415 and M5M_RS10755 and M5M_RS09625 and M5M_RS12205 and M5M_RS12210 and M5M_RS17805 and M5M_RS00720 and M5M_RS12320 and M5M_RS02515 and M5M_RS08810 and M5M_RS01140 and M5M_RS12195.
- H2O + gly-asp-L <-> Glycine + L-Aspartate in the cytosol. aminopeptidase (EC 3.4.13.18), encoded by M5M_RS05330 or M5M_RS05660 or M5M_RS03760 or (M5M_RS00980 and M5M_RS16140) or M5M_RS04995 or M5M_RS10565.
- H2O + Gly-Phe <-> Glycine + L-Phenylalanine in the cytosol. Gly-Phe aminopeptidase (EC 3.4.11.2), encoded by M5M_RS05330 or M5M_RS05660 or M5M_RS03760 or (M5M_RS00980 and M5M_RS16140) or M5M_RS04995 or M5M_RS10565.
- H2O + L-alanylglycine <-> Glycine + L-Alanine in the cytosol. aminopeptidase (EC 3.4.13.18), encoded by M5M_RS05330 or M5M_RS05660 or M5M_RS03760 or (M5M_RS00980 and M5M_RS16140) or M5M_RS04995 or M5M_RS10565.
- H2O + Gly-Tyr <-> Glycine + L-Tyrosine in the cytosol. Gly-Try aminopeptidase (EC 3.4.11.2), encoded by M5M_RS05330 or M5M_RS05660 or M5M_RS03760 or (M5M_RS00980 and M5M_RS16140) or M5M_RS04995 or M5M_RS10565.
- H2O + Gly-Gln <-> Glycine + L-Glutamine in the cytosol. aminopeptidase (EC 3.4.13.18), encoded by M5M_RS05330 or M5M_RS05660 or M5M_RS03760 or (M5M_RS00980 and M5M_RS16140) or M5M_RS04995 or M5M_RS10565.
- H2O + Gly-Cys <-> Glycine + L-Cysteine in the cytosol. Gly-Cys aminopeptidase (EC 3.4.11.2), encoded by M5M_RS05330 or M5M_RS05660 or M5M_RS03760 or (M5M_RS00980 and M5M_RS16140) or M5M_RS04995 or M5M_RS10565.
- H2O + gly-glu-L <-> L-Glutamate + Glycine in the cytosol. methionyl aminopeptidase, encoded by M5M_RS05330 or M5M_RS05660 or M5M_RS03760 or (M5M_RS00980 and M5M_RS16140) or M5M_RS04995 or M5M_RS10565.
- ATP + L-Glutamate + 10-Formyltetrahydrofolate -> ADP + Phosphate + H+ + 10-Formyl-THF-L-glutamate in the cytosol. 10-Formyltetrahydrofolate:L-glutamate ligase (ADP-forming) (EC 6.3.2.12, 6.3.2.17), encoded by M5M_RS00615. KEGG R01654.
- H2O + ala-L-glu-L <-> L-Glutamate + L-Alanine in the cytosol. methionyl aminopeptidase, encoded by M5M_RS05330 or M5M_RS05660 or M5M_RS03760 or (M5M_RS00980 and M5M_RS16140) or M5M_RS04995 or M5M_RS10565.
- 2-Oxoglutarate + 4-Hydroxy-L-glutamate <-> L-Glutamate + 4-Hydroxy-2-oxoglutarate in the cytosol. 4-Hydroxy-L-glutamate:2-oxoglutarate aminotransferase (EC 2.6.1.23), encoded by M5M_RS16895 and M5M_RS04535 and M5M_RS05925 and M5M_RS04110. KEGG R03266.
- L-Glutamate + H+ + L-3-Cyanoalanine -> H2O + CO2 + gamma-Glutamyl-3-aminopropiononitrile in the cytosol. gamma-glutamyltranspeptidase family protein (EC 2.3.2.2), encoded by M5M_RS01875.
- H2O + ala-L-Thr-L <-> L-Alanine + L-Threonine in the cytosol. methionyl aminopeptidase, encoded by M5M_RS05330 or M5M_RS05660 or M5M_RS03760 or (M5M_RS00980 and M5M_RS16140) or M5M_RS04995 or M5M_RS10565.
- H2O + Ala-Gln <-> L-Alanine + L-Glutamine in the cytosol. aminopeptidase (EC 3.4.13.18), encoded by M5M_RS05330 or M5M_RS05660 or M5M_RS03760 or (M5M_RS00980 and M5M_RS16140) or M5M_RS04995 or M5M_RS10565.
- H2O + ala-L-asp-L <-> L-Alanine + L-Aspartate in the cytosol. aminopeptidase (EC 3.4.13.18), encoded by M5M_RS05330 or M5M_RS05660 or M5M_RS03760 or (M5M_RS00980 and M5M_RS16140) or M5M_RS04995 or M5M_RS10565.
- H2O + Ala-His <-> L-Alanine + L-Histidine in the cytosol. aminopeptidase (EC 3.4.13.18), encoded by M5M_RS05330 or M5M_RS05660 or M5M_RS03760 or (M5M_RS00980 and M5M_RS16140) or M5M_RS04995 or M5M_RS10565.
- H2O + H+ + met-L-ala-L <-> L-Alanine + L-Methionine in the cytosol. methionyl aminopeptidase, encoded by M5M_RS05330 or M5M_RS05660 or M5M_RS03760 or (M5M_RS00980 and M5M_RS16140) or M5M_RS04995 or M5M_RS10565.
- H2O + Gly-Met <-> Glycine + L-Methionine in the cytosol. aminopeptidase (EC 3.4.13.18), encoded by M5M_RS05330 or M5M_RS05660 or M5M_RS03760 or (M5M_RS00980 and M5M_RS16140) or M5M_RS04995 or M5M_RS10565.
- H2O + Gly-Leu <-> Glycine + L-Leucine in the cytosol. Gly-Leu aminopeptidase (EC 3.4.11.2), encoded by M5M_RS05330 or M5M_RS05660 or M5M_RS03760 or (M5M_RS00980 and M5M_RS16140) or M5M_RS04995 or M5M_RS10565.
- H2O + gly-asn-L <-> Glycine + L-Asparagine in the cytosol. methionyl aminopeptidase, encoded by M5M_RS05330 or M5M_RS05660 or M5M_RS03760 or (M5M_RS00980 and M5M_RS16140) or M5M_RS04995 or M5M_RS10565.
- S-Adenosyl-homocysteine + H+ + 5-Methyltetrahydropteroyltri-L-glutamate <-> S-Adenosyl-L-methionine + Tetrahydropteroyltri-L-glutamate in the cytosol. Methyltransferase (EC 2.1.1.-), encoded by M5M_RS13255.
- S-Adenosyl-L-methionine + Putrescine -> CO2 + 5-Methylthioadenosine + Spermidine in the cytosol. Spermidine synthase, no gene assigned.
- H+ + 5-Methylthioadenosine + L-Homoserine -> H2O + S-Adenosyl-L-methionine in the cytosol. S-Adenosyl-L-methionine hydrolase (EC 3.3.1.2), no gene assigned. KEGG R00175.
- Malonyl-acyl-carrierprotein- + 4-methyl-pentanoyl-ACP -> CO2 + ACP + 6-methyl-3-oxo-heptanoyl-ACP in the cytosol. 4-methyl-pentanoyl-ACP:malonyl-[acyl-carrier-protein] C-acyltransferase (decarboxylating) (EC 2.3.1.0), encoded by M5M_RS09875 and M5M_RS03615 and M5M_RS00550.
- NADPH + H+ + 6-methyl-3-oxo-heptanoyl-ACP <-> NADP + 6-methyl-3-hydroxy-heptanoyl-ACP in the cytosol. 6-methyl-3-oxo-heptanoyl-ACP:NADP+ oxidoreductase (EC 1.1.1.0), encoded by M5M_RS08390 and M5M_RS08395 and M5M_RS16640 and M5M_RS03625.
- NAD + TTP <-> NADP + H+ + dTDP in the cytosol. NAD kinase (dTTP) (EC 2.7.1.23), encoded by M5M_RS00955.
- 24 UDP-N-acetylglucosamine + Palmitoyllipoteichoic acid (n=24), linked, unsubstituted <-> 24 UDP + Palmitoyllipoteichoic acid (n=24), linked, N-acetyl-D-glucosamine in the cytosol. palmitoyl-lipoteichoic acid synthesis (n=24), linked, N-acetylglucosamine substituted (EC 2.7.8.-), encoded by M5M_RS02725.
- H2O + gly-pro-L -> Glycine + L-Proline in the cytosol. methionyl aminopeptidase, encoded by M5M_RS05330 or M5M_RS05660 or M5M_RS03760 or (M5M_RS00980 and M5M_RS16140) or M5M_RS04995 or M5M_RS10565.
- O2 + 2 2-Methylbutyryl-CoA -> 2 H2O + 2 Tiglyl-CoA in the cytosol. (S)-2-methylbutanoyl-CoA:oxygen 2,3-oxidoreductase (EC 1.3.99.2), encoded by M5M_RS18360 and M5M_RS13840.
- ATP + CoA + fa4 -> PPi + AMP + fa4coa in the cytosol. FACOAL150(anteiso) (EC 6.2.1.3), encoded by M5M_RS00375 and M5M_RS09770 and M5M_RS04625 and M5M_RS18870 and M5M_RS15955 and M5M_RS18240.
- Malonyl-acyl-carrierprotein- + 6-methyl-heptanoyl-ACP -> CO2 + ACP + 8-methyl-3-oxo-nonanoyl-ACP in the cytosol. 6-methyl-heptanoyl-ACP:malonyl-[acyl-carrier-protein] C-acyltransferase (decarboxylating) (EC 2.3.1.0), encoded by M5M_RS09875 and M5M_RS03615 and M5M_RS00550.
- NADPH + H+ + 8-methyl-3-oxo-nonanoyl-ACP <-> NADP + 8-methyl-3-hydroxy-nonanoyl-ACP in the cytosol. 8-methyl-3-oxo-nonanoyl-ACP:NADP+ oxidoreductase (EC 1.1.1.0), encoded by M5M_RS16640 and M5M_RS08395 and M5M_RS08390 and M5M_RS03625.
- 24 UDP-N-acetylglucosamine + Anteisopentadecanoyllipoteichoic acid (n=24), linked, unsubstituted <-> 24 UDP + Anteisopentadecanoyllipoteichoic acid (n=24), linked, N-acetyl-D-glucosamine in the cytosol. anteisopentadecanoyl-lipoteichoic acid synthesis (n=24), linked, N-acetylglucosamine substituted (EC 2.7.8.-), encoded by M5M_RS02725.
- ATP + H2CO3 + AIR -> ADP + Phosphate + H+ + 5'-Phosphoribosyl-4-carboxy-5-aminoimidazole in the cytosol. NCAIR synthetase and NCAIR mutase, encoded by M5M_RS09785 and M5M_RS09780.
- H2O + AIR <-> 0.5 O2 + Phosphate + H+ + Glycolaldehyde + Toxopyrimidine in the cytosol. 4-amino-5-hydroxymethyl-2-methylpyrimidine synthetase, encoded by M5M_RS11010.
- Acetyl-CoA + Carboxybiotin-carboxyl-carrier protein -> Malonyl-CoA + Holo-[carboxylase] in the cytosol. Acetyl-CoA:carbon-dioxide ligase (ADP-forming) (EC 6.4.1.2), encoded by M5M_RS00610 and M5M_RS05180. KEGG R04386.
- H+ + dATP + GMP <-> GDP + dADP in the cytosol. guanylate kinase (GMP:dATP), encoded by M5M_RS12465.
- -> RNA transcription in the cytosol. RNA transcription, encoded by M5M_RS04285 and M5M_RS09620 and M5M_RS08875 and M5M_RS09025 and M5M_RS03445 and M5M_RS09660 and M5M_RS03300 and M5M_RS04265 and M5M_RS12215 and M5M_RS07275 and M5M_RS09030.
- O2 + 4 H+ + 4 Cytochrome c2+ <-> 2 H2O + 4 Cytochrome c3+ in the cytosol. Ferrocytochrome-c:oxygen oxidoreductase (EC 1.7.2.1, 1.9.3.1), encoded by M5M_RS12090 or M5M_RS07835 or M5M_RS12085 or M5M_RS07840 or M5M_RS07845 or M5M_RS07850 or M5M_RS12075. KEGG R00081.
- H2O + NAD + Aminoacetaldehyde -> NADH + Glycine + 2 H+ in the cytosol. aldehyde dehydrogenase (aminoacetaldehyde, NAD), encoded by M5M_RS11285 and M5M_RS06470 and M5M_RS16610 and M5M_RS00880.
- H2O + Ala-Leu -> L-Alanine + L-Leucine in the cytosol. aminopeptidase (EC 3.4.13.18), encoded by M5M_RS05330 or M5M_RS05660 or M5M_RS03760 or (M5M_RS00980 and M5M_RS16140) or M5M_RS04995 or M5M_RS10565.
- ATP + CoA + fa12 -> PPi + AMP + fa12coa in the cytosol. FACOAL170(anteiso) (EC 6.2.1.3), encoded by M5M_RS00375 and M5M_RS09770 and M5M_RS04625 and M5M_RS18870 and M5M_RS15955 and M5M_RS18240.
- O2 + 2-Octaprenyl-6-methoxyphenol -> H2O + 2-Octaprenyl-6-methoxy-1,4-benzoquinone in the cytosol. 2-octaprenyl-6-methoxyphenol hydroxylase, encoded by M5M_RS13900.
- -> Protein biosynthesis in the cytosol. Protein biosynthesis, encoded by M5M_RS03455 and M5M_RS08955 and M5M_RS02760 and M5M_RS03640 and M5M_RS17165 and M5M_RS08925 and M5M_RS05325 and M5M_RS07390 and M5M_RS08935 and M5M_RS12150 and M5M_RS10110 and M5M_RS02765 and M5M_RS09000 and M5M_RS08590 and M5M_RS09035 and M5M_RS08885 and M5M_RS02745 and M5M_RS05675 and M5M_RS08870 and M5M_RS08915 and M5M_RS18665 and M5M_RS12550 and M5M_RS08930 and M5M_RS10125 and M5M_RS08975 and M5M_RS00485 and M5M_RS03055 and M5M_RS08985 and M5M_RS08980 and M5M_RS08920 and M5M_RS08990 and M5M_RS08960 and M5M_RS00025 and M5M_RS08945 and M5M_RS03370 and M5M_RS08995 and M5M_RS08950 and M5M_RS08910 and M5M_RS16965 and M5M_RS08880 and M5M_RS17320 and M5M_RS17175 and M5M_RS08970 and M5M_RS02770 and M5M_RS18745 and M5M_RS08575 and M5M_RS08965 and M5M_RS08905 and M5M_RS04970 and M5M_RS09635 and M5M_RS08900 and M5M_RS09040 and M5M_RS12180 and M5M_RS10120 and M5M_RS09285 and M5M_RS09015 and M5M_RS12175 and M5M_RS08890 and M5M_RS03440 and M5M_RS07255 and M5M_RS17325 and M5M_RS08595 and M5M_RS08540 and M5M_RS09045 and M5M_RS08940 and M5M_RS12545 and M5M_RS09020 and M5M_RS17170 and M5M_RS00065 and M5M_RS01370 and M5M_RS02755 and M5M_RS04695.
- Malonyl-acyl-carrierprotein- + 12-methyl-tridecanoyl-ACP -> CO2 + ACP + 14-methyl-3-oxo-pentadecanoyl-ACP in the cytosol. 12-methyl-tridecanoyl-ACP:malonyl-[acyl-carrier-protein] C-acyltransferase (decarboxylating) (EC 2.3.1.0), encoded by M5M_RS09875 and M5M_RS03615 and M5M_RS00550.
- NADPH + H+ + 14-methyl-3-oxo-pentadecanoyl-ACP <-> NADP + 14-methyl-3-hydroxy-pentadecanoyl-ACP in the cytosol. 14-methyl-3-oxo-pentadecanoyl-ACP:NADP+ oxidoreductase (EC 1.1.1.0), encoded by M5M_RS08390 and M5M_RS08395 and M5M_RS16640 and M5M_RS03625.
- H2O + Adenosine 3-5-bisphosphate -> Phosphate + AMP in the cytosol. Adenosine 3',5'-bisphosphate 3'-phosphohydrolase (EC 3.1.3.7), encoded by M5M_RS12895. KEGG R00188.
- ATP + D-Fructose <-> ADP + H+ + D-fructose-6-phosphate in the cytosol. ATP:D-fructose 6-phosphotransferase (EC 2.7.1.1, 2.7.1.4), encoded by M5M_RS16505. KEGG R00760.
- D-mannose-6-phosphate <-> D-fructose-6-phosphate in the cytosol. D-mannose-6-phosphate aldose-ketose-isomerase (EC 5.3.1.8), encoded by M5M_RS13130 and M5M_RS16465. KEGG R00772.
- D-glucose-6-phosphate <-> D-fructose-6-phosphate in the cytosol. D-glucose-6-phosphate aldose-ketose-isomerase (EC 5.3.1.9), encoded by M5M_RS16320 and M5M_RS16500 and M5M_RS11835 and M5M_RS19110. KEGG R00771.
- ALCTT <-> 2-Oxo-3-hydroxyisovalerate in the cytosol. 2-Acetolactate methylmutase (EC 5.4.99.3), encoded by M5M_RS17365. KEGG R03052.
- hexadecanoyl-acp + Malonyl-acyl-carrierprotein- -> CO2 + ACP + 3-Oxooctodecanoyl-ACP in the cytosol. 3-Oxooctodecanoyl-ACP:malonyl-[acyl-carrier-protein] C-acyltransferase (decarboxylating) (EC 2.3.1.0), encoded by M5M_RS09875 and M5M_RS03615 and M5M_RS00550.
- NADPH + H+ + 3-Oxooctodecanoyl-ACP <-> NADP + 3-Hydroxyoctodecanoyl-ACP in the cytosol. 3-Hydroxyoctodecanoyl-ACP:NADP+ oxidoreductase (EC 1.1.1.0), encoded by M5M_RS16640 and M5M_RS08395 and M5M_RS08390 and M5M_RS03625.
- 24 UDP-N-acetylglucosamine + Isopentadecanoyllipoteichoic acid (n=24), linked, unsubstituted <-> 24 UDP + Isopentadecanoyllipoteichoic acid (n=24), linked, N-acetyl-D-glucosamine in the cytosol. isopentadecanoyl-lipoteichoic acid synthesis (n=24), linked, N-acetylglucosamine substituted (EC 2.7.8.-), encoded by M5M_RS02725.
- H2O + 5-Hydroxyisourate -> CO2 + H+ + (R)-Allantoin in the cytosol. rxn04132, no gene assigned. KEGG R06063.
- 24 UDP-N-acetylglucosamine + Isoheptadecanoyllipoteichoic acid (n=24), linked, unsubstituted <-> 24 UDP + Isoheptadecanoyllipoteichoic acid (n=24), linked, N-acetyl-D-glucosamine in the cytosol. isoheptadecanoyl-lipoteichoic acid synthesis (n=24), linked, N-acetylglucosamine substituted (EC 2.7.8.-), encoded by M5M_RS02725.
- ATP + CoA + fa1 -> PPi + AMP + fa1coa in the cytosol. FACOAL140(ISO) (EC 6.2.1.3), encoded by M5M_RS00375 and M5M_RS09770 and M5M_RS04625 and M5M_RS18870 and M5M_RS15955 and M5M_RS18240.
- H2O + alpha-Methyl-D-glucoside <-> D-Glucose + Methanol in the cytosol. beta-glucosidase (methyl-alpha-D-glucoside) (EC 3.2.1.21), encoded by M5M_RS04030 and M5M_RS06585.
- H2O + beta-Methylglucoside <-> D-Glucose + Methanol in the cytosol. beta-glucosidase (EC 3.2.1.21), encoded by M5M_RS04030 and M5M_RS06585.
- H2O + Glycerone-phosphate -> Phosphate + Glycerone in the cytosol. Glycerone phosphate phosphohydrolase (alkaline optimum) (EC 3.1.3.1, 3.1.3.2), encoded by M5M_RS15800 and M5M_RS17710 and M5M_RS04370 and M5M_RS00005 and M5M_RS00125 and M5M_RS19255. KEGG R01010.
- H+ + Glycerol-3-phosphate + Palmitoyl-CoA -> CoA + 1-hexadecanoyl-sn-glycerol 3-phosphate in the cytosol. glycerol-3-phosphate: acyl-coa acyltransferase (16:0) (EC 2.3.1.15), encoded by M5M_RS03635.
- Palmitoyl-CoA + 1-hexadecanoyl-sn-glycerol 3-phosphate -> CoA + 1,2-dihexadecanoyl-sn-glycerol 3-phosphate in the cytosol. palmitoyl-1-acylglycerol-3-phosphate O-acyltransferase (EC 2.3.1.51), encoded by M5M_RS12190.
- ATP + CoA + fa11 -> PPi + AMP + fa11coa in the cytosol. FACOAL170(ISO) (EC 6.2.1.3), encoded by M5M_RS00375 and M5M_RS09770 and M5M_RS04625 and M5M_RS18870 and M5M_RS15955 and M5M_RS18240.
- 24 UDP-N-acetylglucosamine + Stearoyllipoteichoic acid (n=24), linked, unsubstituted <-> 24 UDP + Stearoyllipoteichoic acid (n=24), linked, N-acetyl-D-glucosamine in the cytosol. stearoyl-lipoteichoic acid synthesis (n=24), linked, N-acetylglucosamine substituted (EC 2.7.8.-), encoded by M5M_RS02725.
- ATP + CoA + fa3 -> PPi + AMP + fa3coa in the cytosol. FACOAL150(ISO) (EC 6.2.1.3), encoded by M5M_RS00375 and M5M_RS09770 and M5M_RS04625 and M5M_RS18870 and M5M_RS15955 and M5M_RS18240.
- NAD + Dihydrolipoamide <-> NADH + H+ + Lipoamide in the cytosol. Dihydrolipoamide:NAD+ oxidoreductase (EC 1.8.1.4), encoded by M5M_RS00170. KEGG R01698.
- 24 UDP-N-acetylglucosamine + Isohexadecanoyllipoteichoic acid (n=24), linked, unsubstituted <-> 24 UDP + Isohexadecanoyllipoteichoic acid (n=24), linked, N-acetyl-D-glucosamine in the cytosol. isohexadecanoyl-lipoteichoic acid synthesis (n=24), linked, N-acetylglucosamine substituted (EC 2.7.8.-), encoded by M5M_RS02725.
- H2O + 5-Hydroxyisourate -> CO2 + H+ + Allantoin in the cytosol. rxn04133, no gene assigned. KEGG R06064.
- H2O + Acetamide -> NH3 + Acetate in the cytosol. Acetamide amidohydrolase (EC 3.5.1.4), encoded by M5M_RS05920. KEGG R00321.
- Malonyl-acyl-carrierprotein- + 8-methyl-nonanoyl-ACP -> CO2 + ACP + 10-methyl-3-oxo-undecanoyl-ACP in the cytosol. 8-methyl-nonanoyl-ACP:malonyl-[acyl-carrier-protein] C-acyltransferase (decarboxylating) (EC 2.3.1.0), encoded by M5M_RS09875 and M5M_RS03615 and M5M_RS00550.
- NADPH + H+ + 10-methyl-3-oxo-undecanoyl-ACP <-> NADP + 10-methyl-3-hydroxy-undecanoyl-ACP in the cytosol. 10-methyl-3-oxo-undecanoyl-ACP:NADP+ oxidoreductase (EC 1.1.1.0), encoded by M5M_RS16640 and M5M_RS08395 and M5M_RS08390 and M5M_RS03625.
- 24 UDP-N-acetylglucosamine + Myristoyllipoteichoic acid (n=24), linked, unsubstituted <-> 24 UDP + Myristoyllipoteichoic acid (n=24), linked, N-acetyl-D-glucosamine in the cytosol. myristoyl-lipoteichoic acid synthesis (n=24), linked, N-acetylglucosamine substituted (EC 2.7.8.-), encoded by M5M_RS02725.
- NADP + Protein dithiol <-> NADPH + H+ + Protein disulfide in the cytosol. protein-dithiol:NADP+ oxidoreductase (EC 1.8.1.8), encoded by M5M_RS09415 and M5M_RS09250. KEGG R03914.
- O2 + 2 Isobutyryl-CoA -> 2 H2O + 2 Methacrylyl-CoA in the cytosol. 2-Methylpropanoyl-CoA:oxygen 2,3-oxidoreductase (EC 1.3.99.2), encoded by M5M_RS18360 and M5M_RS13840.
- 24 UDP-N-acetylglucosamine + Isotetradecanoyllipoteichoic acid (n=24), linked, unsubstituted <-> 24 UDP + Isotetradecanoyllipoteichoic acid (n=24), linked, N-acetyl-D-glucosamine in the cytosol. isotetradecanoyl-lipoteichoic acid synthesis (n=24), linked, N-acetylglucosamine substituted (EC 2.7.8.-), encoded by M5M_RS02725.
- Malonyl-acyl-carrierprotein- + 10-methyl-undecanoyl-ACP -> CO2 + ACP + 12-methyl-3-oxo-tridecanoyl-ACP in the cytosol. 10-methyl-undecanoyl-ACP:malonyl-[acyl-carrier-protein] C-acyltransferase (decarboxylating) (EC 2.3.1.0), encoded by M5M_RS09875 and M5M_RS03615 and M5M_RS00550.
- NADPH + H+ + 12-methyl-3-oxo-tridecanoyl-ACP <-> NADP + 12-methyl-3-hydroxy-tridecanoyl-ACP in the cytosol. 12-methyl-3-oxo-tridecanoyl-ACP:NADP+ oxidoreductase (EC 1.1.1.0), encoded by M5M_RS16640 and M5M_RS08395 and M5M_RS08390 and M5M_RS03625.
- NAD + 4-Hydroxy-benzylalcohol -> NADH + H+ + p-Hydroxybenzaldehyde in the cytosol. 4-hydroxy-benzyl-alcohol dehydrogenase, no gene assigned.
- Isopentenyldiphosphate + all-trans-Heptaprenyl diphosphate -> PPi + H+ + Farnesylfarnesylgeraniol in the cytosol. rxn12008 (EC 2.5.1.-), no gene assigned. KEGG R05611.
- 2-Oxoglutarate + H+ + Isochorismate -> CO2 + Pyruvate + SHCHC in the cytosol. menaquinone biosynthesis protein-related (EC 2.5.1.64, 4.1.1.71, 4.1.3.-), no gene assigned.
- TPP + ALCTT <-> Pyruvate + 2-Hydroxyethyl-ThPP in the cytosol. 2-Acetolactate pyruvate-lyase (carboxylating) (EC 2.2.1.6), encoded by M5M_RS17370 and M5M_RS17375 and M5M_RS18095. KEGG R03050.
- 2-Oxobutyrate + 2-Hydroxyethyl-ThPP <-> TPP + 2-Aceto-2-hydroxybutanoate in the cytosol. (S)-2-Aceto-2-hydroxybutanoate pyruvate-lyase (carboxylating) (EC 2.2.1.6), encoded by M5M_RS17370 and M5M_RS17375 and M5M_RS18095. KEGG R04673.
- H2O + trdox + Peptide-L-methionine <-> trdrd + Peptide-L-methionine (R)-S-oxide in the cytosol. peptide-methionine:thioredoxin-disulfide S-oxidoreductase (EC 1.8.4.12), encoded by M5M_RS17210 and M5M_RS04105. KEGG R07607.
- H2O2 + trdrd -> 2 H2O + trdox in the cytosol. hydrogen peroxide reductase (thioredoxin) (EC 1.11.1.-), encoded by M5M_RS11230 and M5M_RS00020 and M5M_RS13830.